One subsystem of AGORA2 Campylobacter jejuni subsp jejuni 60004, a genome-scale metabolic model of Campylobacter jejuni subsp jejuni 60004, version 2.01: 24 reactions and 16 genes.

1. dihydroxy-acid dehydratase (2,3-dihydroxy-3-methylbutanoate), EC 4.2.1.9
   (R)-2,3-Dihydroxy-3-methylbutanoate → 3-methyl-2-oxobutanoate + Water  (cytosol)
   Genes: 889217.3.1511.peg

2. 3-methyl-2-oxobutanoate synthase, EC 2.3.3.13, 4.1.3.12
   3-Carboxy-3-hydroxy-4-methylpentanoate + Coenzyme A + proton ⇌ 3-methyl-2-oxobutanoate + Acetyl-CoA + Water  (cytosol)
   Genes: 889217.3.492.peg

3. Valine Transaminase, EC 2.6.1.42, 2.6.1.6
   2-Oxoglutarate + L-valine ⇌ 3-methyl-2-oxobutanoate + L-glutamate  (cytosol)
   Genes: 889217.3.330_18.peg

4. Isoleucine Transaminase, EC 2.6.1.42
   2-Oxoglutarate + L-isoleucine ⇌ 3-methyl-2-oxopentanoate + L-glutamate  (cytosol)
   Genes: 889217.3.330_18.peg

5. 2-oxoisovalerate dehydrogenase (acylating; 3-methyl-2-oxopentanoate), EC 1.2.1.25
   3-methyl-2-oxopentanoate + Coenzyme A + Nicotinamide adenine dinucleotide → 2-methylbutanoyl-CoA(4-) + Carbon dioxide + Nicotinamide adenine dinucleotide - reduced  (cytosol)

6. Leucine Transaminase, EC 2.6.1.42, 2.6.1.6, 2.6.1.67
   2-Oxoglutarate + L-leucine ⇌ 4-methyl-2-oxopentanoate + L-glutamate  (cytosol)
   Genes: 889217.3.330_18.peg

7. 2-oxoisovalerate dehydrogenase (acylating; 4-methyl-2-oxopentaoate), EC 1.2.1.25
   4-methyl-2-oxopentanoate + Coenzyme A + Nicotinamide adenine dinucleotide ⇌ Carbon dioxide + Isovaleryl-CoA + Nicotinamide adenine dinucleotide - reduced  (cytosol)

8. 3 hydroxyisobutyrate dehydrogenase, EC 1.1.1.31
   3-hydroxy-2-methylpropanoate + Nicotinamide adenine dinucleotide → 2-methyl-3-oxopropanoate + proton + Nicotinamide adenine dinucleotide - reduced  (cytosol)
   Genes: WP_002874744.1

9. (2R,3S)-3-methylmalate:NAD+ oxidoreductase
   D-erythro-3-Methylmalate + Nicotinamide adenine dinucleotide → 2-Oxobutanoate + Carbon dioxide + Nicotinamide adenine dinucleotide - reduced  (cytosol)
   Genes: 889217.3.491.peg

10. (S)-2-Aceto-2-hydroxybutanoate pyruvate-lyase (carboxylating), EC 2.2.1.6
   2-Oxobutanoate + Hydroxy ethyl Thiamin diphosphate ⇌ (S)-2-Aceto-2-hydroxybutanoate + Thiamine diphosphate  (cytosol)
   Genes: 889217.3.185_7.peg or 889217.3.186_6.peg

11. (S)-2-Aceto-2-hydroxybutanoate isomerase, EC 1.1.1.86, 5.4.99.3
   (S)-2-Aceto-2-hydroxybutanoate ⇌ (R)-3-Hydroxy-3-methyl-2-oxopentanoate  (cytosol)
   Genes: (CJE11_RS05435 or WP_002874285.1) or (WP_002874285.1 or CJE11_RS05435)

12. (R)-2,3-Dihydroxy-3-methylpentanoate:NADP+ oxidoreductase, EC 1.1.1.86
   (R)-2,3-Dihydroxy-3-methylpentanoate + Nicotinamide adenine dinucleotide phosphate ⇌ (R)-3-Hydroxy-3-methyl-2-oxopentanoate + proton + Nicotinamide adenine dinucleotide phosphate - reduced  (cytosol)
   Genes: (CJE11_RS05435 or WP_002874285.1) or (CJE11_RS05435 or WP_002874285.1)

13. ketol-acid reductoisomerase (2-Acetolactate), EC 1.1.1.86
   (S)-2-Aceto-2-hydroxybutanoate + proton + Nicotinamide adenine dinucleotide phosphate - reduced ⇌ (R)-2,3-Dihydroxy-3-methylpentanoate + Nicotinamide adenine dinucleotide phosphate  (cytosol)
   Genes: 889217.3.672.peg

14. Dihydroxy-acid dehydratase (2,3-dihydroxy-3-methylpentanoate), EC 4.2.1.9
   (R)-2,3-Dihydroxy-3-methylpentanoate → 3-methyl-2-oxopentanoate + Water  (cytosol)
   Genes: 889217.3.1511.peg

15. pyruvatethiamin diphosphate acetaldehydetransferase, EC 2.2.1.6
   proton + Pyruvate + Thiamine diphosphate → Carbon dioxide + Hydroxy ethyl Thiamin diphosphate  (cytosol)
   Genes: ((CJE11_RS07785 or WP_002852211.1) and CJE11_RS07780) or WP_002872018.1

16. 2-Acetolactate pyruvate-lyase (carboxylating), EC 2.2.1.6
   (S)-2-Acetolactate + Thiamine diphosphate ⇌ Hydroxy ethyl Thiamin diphosphate + Pyruvate  (cytosol)
   Genes: 889217.3.185_7.peg or 889217.3.186_6.peg

17. acetolactate synthase, EC 2.2.1.6
   proton + 2 Pyruvate → (S)-2-Acetolactate + Carbon dioxide  (cytosol)
   Genes: WP_002872018.1

18. (S)-2-Acetolactate isomerase, EC 5.4.99.3, 1.1.1.86
   (S)-2-Acetolactate ⇌ 2-Oxo-3-hydroxyisovalerate  (cytosol)
   Genes: 889217.3.672.peg

19. ketol-acid reductoisomerase (2,3-dihydroxy-3-methylbutanoate), EC 1.1.1.86
   (R)-2,3-Dihydroxy-3-methylbutanoate + Nicotinamide adenine dinucleotide phosphate ⇌ 2-Oxo-3-hydroxyisovalerate + proton + Nicotinamide adenine dinucleotide phosphate - reduced  (cytosol)
   Genes: 889217.3.672.peg

20. ketol-acid reductoisomerase (2,3-dihydroxy-3-methylbutanoate), EC 1.1.1.86
   (R)-2,3-Dihydroxy-3-methylbutanoate + Nicotinamide adenine dinucleotide phosphate ⇌ (S)-2-Acetolactate + proton + Nicotinamide adenine dinucleotide phosphate - reduced  (cytosol)
   Genes: 889217.3.672.peg

21. 3-isopropylmalate dehydrogenase (EC 1.1.1.85)
   3-Carboxy-2-hydroxy-4-methylpentanoate + Nicotinamide adenine dinucleotide ⇌ 3-Carboxy-4-methyl-2-oxopentanoate + proton + Nicotinamide adenine dinucleotide - reduced  (cytosol)
   Genes: 889217.3.491.peg

22. 2-Oxo-4-methyl-3-carboxypentanoate decarboxylation, EC 1.1.1.85
   3-Carboxy-4-methyl-2-oxopentanoate + proton → 4-methyl-2-oxopentanoate + Carbon dioxide  (cytosol)

23. 3-isopropylmalate dehydratase, EC 4.2.1.33
   3-Carboxy-2-hydroxy-4-methylpentanoate ⇌ 2-Isopropylmaleate + Water  (cytosol)
   Genes: 889217.3.489_16.peg or 889217.3.490_15.peg

24. 2-isopropylmalate hydratase, EC 4.2.1.33
   2-Isopropylmaleate + Water ⇌ 3-Carboxy-3-hydroxy-4-methylpentanoate  (cytosol)
   Genes: 889217.3.489_16.peg or 889217.3.490_15.peg

Genes: CJE11_RS05435, WP_002874285.1, 889217.3.492.peg, 889217.3.185_7.peg, 889217.3.186_6.peg, WP_002872018.1, CJE11_RS07785, WP_002852211.1, CJE11_RS07780, 889217.3.672.peg, 889217.3.1511.peg, WP_002874744.1, 889217.3.330_18.peg, 889217.3.491.peg, 889217.3.489_16.peg, 889217.3.490_15.peg

Subsystem: Valine, leucine, and isoleucine metabolism